One subsystem of EMBL GEMs Rhodopseudomonas palustris HaA2, a genome-scale metabolic model of Rhodopseudomonas palustris HaA2: 11 reactions and 8 genes.
The model file names no subsystems; reactions are grouped by the subsystem or pathway that their identifiers have in BiGG, VMH, KEGG or MetaCyc, so a group may be only a fragment of its pathway.

1. Murein D,D-carboxypeptidase (murein5p3p) (periplasm), EC 3.4.16.4
   H2O + Two linked disacharide pentapeptide and tripeptide murein units (uncrosslinked, middle of chain) → D-Alanine + Two linked disacharide tetrapeptide and tripeptide murein units (uncrosslinked, middle of chain)  (periplasm)
   Genes: WP_011441565.1 or WP_080507844.1

2. Murein polymerizing transglycosylase
   2 Undecaprenyl-diphospho-N-acetylmuramoyl-(N-acetylglucosamine)-L-ala-D-glu-meso-2,6-diaminopimeloyl-D-ala-D-ala [cytosol] → 2 H+ [cytosol] + 2 Undecaprenyl diphosphate [cytosol] + Two linked disacharide pentapeptide murein units (uncrosslinked, middle of chain) [periplasm]
   Genes: WP_011438943.1 or WP_011440884.1 or WP_011441804.1 or WP_011441893.1 or (WP_011441804.1 and WP_041798088.1)

3. Murein crosslinking transpeptidase 1A:(A2pm->D-ala) (periplasm)
   Two linked disacharide pentapeptide murein units (uncrosslinked, middle of chain) → D-Alanine + Two disacharide linked murein units, pentapeptide crosslinked tetrapeptide (A2pm->D-ala) (middle of chain)  (periplasm)

4. Murein D,D-carboxypeptidase (murein5px4p) (periplasm), EC 3.4.16.4
   H2O + Two disacharide linked murein units, pentapeptide crosslinked tetrapeptide (A2pm->D-ala) (middle of chain) → D-Alanine + Two disacharide linked murein units, tetrapeptide corsslinked tetrapeptide (A2pm->D-ala) (middle of chain)  (periplasm)
   Genes: WP_011441565.1 or WP_080507844.1

5. Murein crosslinking transpeptidase 1B:(A2pm->A2pm) (periplasm)
   Two linked disacharide pentapeptide murein units (uncrosslinked, middle of chain) → D-Alanyl-D-alanine + Two disacharide linked murein units, pentapeptide corsslinked tripeptide (A2pm->A2pm) (middle of chain)  (periplasm)

6. Murein L,D-carboxypeptidase (murein5px3p) (periplasm), EC 3.4.17.13
   H2O + Two disacharide linked murein units, pentapeptide corsslinked tripeptide (A2pm->A2pm) (middle of chain) → D-Alanyl-D-alanine + Two disacharide linked murein units, tripeptide crosslinked tripeptide (A2pm->A2pm) (middle of chain)  (periplasm)

7. Murein D,D-carboxypeptidase (murein5p5p) (periplasm), EC 3.4.16.4
   H2O + Two linked disacharide pentapeptide murein units (uncrosslinked, middle of chain) → D-Alanine + Two linked disacharide pentapeptide and tetrapeptide murein units (uncrosslinked, middle of chain)  (periplasm)
   Genes: WP_011441565.1 or WP_080507844.1

8. Murein D,D-carboxypeptidase (murein5p4p) (periplasm), EC 3.4.16.4
   H2O + Two linked disacharide pentapeptide and tetrapeptide murein units (uncrosslinked, middle of chain) → D-Alanine + Two linked disacharide tetrapeptide murein units (uncrosslinked, middle of chain)  (periplasm)
   Genes: WP_011441565.1 or WP_080507844.1

9. Murein polymerizing transglycosylase 2 (three linked units)
   Undecaprenyl-diphospho-N-acetylmuramoyl-(N-acetylglucosamine)-L-ala-D-glu-meso-2,6-diaminopimeloyl-D-ala-D-ala [cytosol] + Two linked disacharide pentapeptide murein units (uncrosslinked, middle of chain) [periplasm] → H+ [cytosol] + Undecaprenyl diphosphate [cytosol] + Three linked disacharide pentapeptide murein units (uncrosslinked, middle of chain) [periplasm]
   Genes: WP_011439416.1 or WP_011441804.1 or (WP_011441804.1 and WP_041798088.1)

10. Murein crosslinking transpeptidase 1A:(A2pm->D-ala) (periplasm)
   Three linked disacharide pentapeptide murein units (uncrosslinked, middle of chain) → 2 D-Alanine + Three disacharide linked murein units (pentapeptide crosslinked tetrapeptide (A2pm->D-ala) tetrapeptide corsslinked tetrapeptide (A2pm->D-ala)) (middle of chain)  (periplasm)

11. Murein D,D-carboxypeptidase (murein5px4px4p) (periplasm), EC 3.4.16.4
   H2O + Three disacharide linked murein units (pentapeptide crosslinked tetrapeptide (A2pm->D-ala) tetrapeptide corsslinked tetrapeptide (A2pm->D-ala)) (middle of chain) → D-Alanine + Three disacharide linked murein units (tetrapeptide crosslinked tetrapeptide (A2pm->D-ala) & tetrapeptide corsslinked tetrapeptide (A2pm->D-ala)) (middle of chain)  (periplasm)
   Genes: WP_011441565.1 or WP_080507844.1

Subsystem: Murein Biosynthesis